# Metabolic pathways - Advenella kashmirensis (part 6 of 7)
KEGG pathway aka01100
Organism: Advenella kashmirensis (Prokaryotes > Bacteria > Betaproteobacteria > Advenella)
The steps and any description are KEGG's general ones. This genome's genes are matched to them by orthology.

[Further reactions]
- (S)-Methylmalonate semialdehyde <=> L-3-Aminoisobutanoate. L-Alanine + (S)-Methylmalonate semialdehyde <=> Pyruvate + L-3-Aminoisobutanoate (R04187, EC 2.6.1.18). Catalysed by beta-alanine--pyruvate transaminase: TKWG_14370.
- D-Phenylalanine <=> Phenylpyruvate. D-Phenylalanine + H2O + Quinone <=> Phenylpyruvate + Ammonia + Hydroquinone (R01374, EC 1.4.5.1). Catalysed by D-amino-acid dehydrogenase: TKWG_15335, TKWG_17530, TKWG_19430.
- D-Phenylalanine <=> Phenylpyruvate. D-Phenylalanine + 2-Oxoglutarate <=> Phenylpyruvate + D-Glutamate (R01582, EC 2.6.1.21). Catalysed by D-alanine transaminase: TKWG_04395.
- Maleylpyruvate <=> 3-Fumarylpyruvate (R03868, EC 5.2.1.4). Catalysed by maleylpyruvate isomerase: TKWG_19780.
- 3-Fumarylpyruvate <=> Fumarate + Pyruvate. 3-Fumarylpyruvate + H2O <=> Fumarate + Pyruvate (R01085, EC 3.7.1.20). Catalysed by fumarylpyruvate hydrolase: TKWG_19775.
- L-Phenylalanine <=> L-Tyrosine. Tetrahydrobiopterin + L-Phenylalanine + Oxygen <=> Dihydrobiopterin + L-Tyrosine + H2O (R01795, EC 1.14.16.1). Catalysed by phenylalanine-4-hydroxylase: phhA (TKWG_18190).
- Itaconate <=> Itaconyl-CoA. ATP + Itaconate + CoA <=> ADP + Orthophosphate + Itaconyl-CoA (R02404, EC 6.2.1.5). Catalysed by succinyl-CoA synthetase alpha subunit: TKWG_10865.
- Itaconate <=> Itaconyl-CoA. Succinyl-CoA + Itaconate <=> Succinate + Itaconyl-CoA (R02407, EC 2.8.3.-). Catalysed by itaconate CoA-transferase: TKWG_24825.
- GTP <=> Guanosine 3'-diphosphate 5'-triphosphate. ATP + GTP <=> AMP + Guanosine 3'-diphosphate 5'-triphosphate (R00429, EC 2.7.6.5). Catalysed by GTP pyrophosphokinase: TKWG_09705.
- Guanosine 3'-diphosphate 5'-triphosphate <=> Guanosine 3',5'-bis(diphosphate). Guanosine 3'-diphosphate 5'-triphosphate + H2O <=> Guanosine 3',5'-bis(diphosphate) + Orthophosphate (R03409, EC 3.6.1.11, 3.6.1.40). Catalysed by exopolyphosphatase / guanosine-5'-triphosphate,3'-diphosphate pyrophosphatase: TKWG_08540.
- Xanthosine 5'-phosphate <=> Xanthosine. Xanthosine 5'-phosphate + H2O <=> Xanthosine + Orthophosphate (R02719, EC 3.1.3.5). Catalysed by 5'/3'-nucleotidase: surE.
- dGTP <=> dGMP. dGTP + H2O <=> dGMP + Diphosphate (R01855, EC 3.6.1.-). Catalysed by XTP/dITP diphosphohydrolase: TKWG_11320.
- dGTP <=> Deoxyguanosine. dGTP + H2O <=> Deoxyguanosine + Triphosphate (R01856, EC 3.1.5.1). Catalysed by dGTPase: TKWG_23895.
- Deoxyguanosine <=> dGMP. dGMP + H2O <=> Deoxyguanosine + Orthophosphate (R01968, EC 3.1.3.5). Catalysed by 5'/3'-nucleotidase: surE.
- Dihydrofolate <=> Folate. Dihydrofolate + NAD+ <=> Folate + NADH + H+ (R02235, EC 1.5.1.3). Catalysed by dihydrofolate reductase: TKWG_20480.
- Folate <=> Tetrahydrofolate. Tetrahydrofolate + 2 NAD+ <=> Folate + 2 NADH + 2 H+ (R00937, EC 1.5.1.3). Catalysed by dihydrofolate reductase: TKWG_20480.
- Tetrahydrofolate <=> 10-Formyltetrahydrofolate. 10-Formyltetrahydrofolate + H2O <=> Formate + Tetrahydrofolate (R00944, EC 3.5.1.10). Catalysed by formyltetrahydrofolate deformylase: purU (TKWG_07935).
- Folinic acid <=> 5,10-Methenyltetrahydrofolate. ATP + Folinic acid + H+ <=> ADP + Orthophosphate + 5,10-Methenyltetrahydrofolate (R02301, EC 6.3.3.2). Catalysed by 5-formyltetrahydrofolate cyclo-ligase: TKWG_03380.
- Tetrahydrofolate <=> 5,10-Methenyltetrahydrofolate. 5'-Phosphoribosylglycinamide + 5,10-Methenyltetrahydrofolate + H2O <=> 5'-Phosphoribosyl-N-formylglycinamide + Tetrahydrofolate (R04326, EC 2.1.2.2). Catalysed by phosphoribosylglycinamide formyltransferase 1: TKWG_14895.
- Folate <=> Tetrahydrofolate. Tetrahydrofolate + 2 NADP+ <=> Folate + 2 NADPH + 2 H+ (R00940, EC 1.5.1.3). Catalysed by dihydrofolate reductase: TKWG_20480.
- Dihydrofolate <=> Folate. Dihydrofolate + NADP+ <=> Folate + NADPH + H+ (R02236, EC 1.5.1.3). Catalysed by dihydrofolate reductase: TKWG_20480.
- Thiosulfate <=> Sulfite. Thiosulfate + Cyanide ion <=> Sulfite + Thiocyanate (R01931, EC 2.8.1.1). Catalysed by thiosulfate/3-mercaptopyruvate sulfurtransferase: TKWG_01830.
- Sulfite <=> Sulfate. Sulfite + H2O + 2 Ferricytochrome c <=> Sulfate + 2 Ferrocytochrome c + 2 H+ (R00528, EC 1.8.2.1). Catalysed by sulfite dehydrogenase (cytochrome) subunit A: TKWG_16985.
- P1,P4-Bis(5'-adenosyl)tetraphosphate <=> ADP. P1,P4-Bis(5'-adenosyl)tetraphosphate + H2O <=> 2 ADP (R00125, EC 3.6.1.41). Catalysed by bis(5'-nucleosyl)-tetraphosphatase (symmetrical): apaH (TKWG_06230).
- AMP <=> Adenine. AMP + H2O <=> Adenine + D-Ribose 5-phosphate (R00182, EC 3.2.2.4). Catalysed by AMP nucleosidase: TKWG_17150.
- AMP <=> Adenosine. ATP + Adenosine <=> ADP + AMP (R00185, EC 2.7.1.20). Catalysed by adenosine kinase: TKWG_06320.
- Adenosine <=> Adenine. Adenosine + Orthophosphate <=> Adenine + alpha-D-Ribose 1-phosphate (R01561, EC 2.4.2.1). Catalysed by purine-nucleoside/S-methyl-5'-thioadenosine phosphorylase / adenosine deaminase: TKWG_16425.
- AMP <=> Adenine. AMP + Diphosphate <=> Adenine + 5-Phospho-alpha-D-ribose 1-diphosphate (R00190, EC 2.4.2.7). Catalysed by adenine phosphoribosyltransferase: TKWG_03615.
- dADP <=> dAMP. ATP + dAMP <=> ADP + dADP (R01547, EC 2.7.4.3). Catalysed by adenylate kinase: adk.
- dAMP <=> Deoxyadenosine. dAMP + H2O <=> Deoxyadenosine + Orthophosphate (R02088, EC 3.1.3.5). Catalysed by 5'/3'-nucleotidase: surE.
- Sulfite <=> Sulfate. Sulfite + Oxygen + H2O <=> Sulfate + Hydrogen peroxide (R00533, EC 1.8.3.1). Catalysed by sulfite oxidase: TKWG_02445, TKWG_06475.
- L-Methionine <=> L-Methionine S-oxide. L-Methionine + Thioredoxin disulfide + H2O <=> L-Methionine S-oxide + Thioredoxin (R02025, EC 1.8.4.14). Catalysed by L-methionine (R)-S-oxide reductase: TKWG_04295, TKWG_04300.
- Cob(I)yrinate a,c diamide <=> Adenosyl cobyrinate a,c diamide. Cob(I)yrinate a,c diamide + ATP <=> Adenosyl cobyrinate a,c diamide + Triphosphate (R05220, EC 2.5.1.17). Catalysed by cob(I)alamin adenosyltransferase: TKWG_03260.
- 1-(5'-Phosphoribosyl)-5-amino-4-imidazolecarboxamide <=> 5-Amino-4-imidazolecarboxyamide. 1-(5'-Phosphoribosyl)-5-amino-4-imidazolecarboxamide + Diphosphate <=> 5-Amino-4-imidazolecarboxyamide + 5-Phospho-alpha-D-ribose 1-diphosphate (R04378, EC 2.4.2.7). Catalysed by adenine phosphoribosyltransferase: TKWG_03615.
- Hypoxanthine <=> Adenine. Adenine + H2O <=> Hypoxanthine + Ammonia (R01244, EC 3.5.4.2). Catalysed by adenine deaminase: TKWG_19165.
- Dimethylallyl diphosphate <=> tRNA containing 6-isopentenyladenosine. Dimethylallyl diphosphate + tRNA adenine <=> Diphosphate + tRNA containing 6-isopentenyladenosine (R01122, EC 2.5.1.75). Catalysed by tRNA dimethylallyltransferase: miaA (TKWG_08310).
- 3-Methyl-2-oxobutanoic acid <=> [Dihydrolipoyllysine-residue (2-methylpropanoyl)transferase] S-(2-methylpropanoyl)dihydrolipoyllysine. 3-Methyl-2-oxobutanoic acid + Enzyme N6-(lipoyl)lysine <=> [Dihydrolipoyllysine-residue (2-methylpropanoyl)transferase] S-(2-methylpropanoyl)dihydrolipoyllysine + CO2 (R01701, EC 1.2.4.4). Catalysed by 2-oxoisovalerate dehydrogenase E1 component: TKWG_12585.
- 2-Oxobutanoate <=> 2-(alpha-Hydroxypropyl)thiamine diphosphate. 2-Oxobutanoate + Thiamin diphosphate <=> 2-(alpha-Hydroxypropyl)thiamine diphosphate + CO2 (R10996, EC 1.2.4.4). Catalysed by 2-oxoisovalerate dehydrogenase E1 component: TKWG_12585.
- 2-(alpha-Hydroxypropyl)thiamine diphosphate <=> Enzyme N6-(S-propyldihydrolipoyl)lysine. 2-(alpha-Hydroxypropyl)thiamine diphosphate + Enzyme N6-(lipoyl)lysine <=> Enzyme N6-(S-propyldihydrolipoyl)lysine + Thiamin diphosphate (R10997, EC 1.2.4.4). Catalysed by 2-oxoisovalerate dehydrogenase E1 component: TKWG_12585.
- (S)-3-Methyl-2-oxopentanoic acid <=> [Dihydrolipoyllysine-residue (2-methylpropanoyl)transferase] S-(2-methylbutanoyl)dihydrolipoyllysine. (S)-3-Methyl-2-oxopentanoic acid + Enzyme N6-(lipoyl)lysine <=> [Dihydrolipoyllysine-residue (2-methylpropanoyl)transferase] S-(2-methylbutanoyl)dihydrolipoyllysine + CO2 (R04225, EC 1.2.4.4). Catalysed by 2-oxoisovalerate dehydrogenase E1 component: TKWG_12585.
- D-Fructose 1-phosphate <=> Glycerone phosphate. D-Fructose 1-phosphate <=> Glycerone phosphate + D-Glyceraldehyde (R02568, EC 4.1.2.13). Catalysed by fructose-bisphosphate aldolase, class II: TKWG_07265, TKWG_16060.
- D-Mannose <=> D-Mannose 6-phosphate. Protein N(pi)-phospho-L-histidine + D-Mannose <=> Protein histidine + D-Mannose 6-phosphate (R02630, EC 2.7.1.191). Catalysed by mannose PTS system EIIA component: TKWG_12700.
- alpha-D-Glucose <=> beta-D-Glucose (R01602, EC 5.1.3.3). Catalysed by aldose 1-epimerase: TKWG_24420.
- CTP <=> CMP. CTP + H2O <=> CMP + Diphosphate (R00515, EC 3.6.1.-). Catalysed by nucleoside triphosphate pyrophosphatase: TKWG_10215.
- CMP <=> Cytidine. CMP + H2O <=> Cytidine + Orthophosphate (R00511, EC 3.1.3.5). Catalysed by 5'/3'-nucleotidase: surE.
- CDP <=> CMP. ATP + CMP <=> ADP + CDP (R00512, EC 2.7.4.25). Catalysed by CMP/dCMP kinase: cmk (TKWG_10590).
- dCTP <=> dUTP. dCTP + H2O <=> dUTP + Ammonia (R02325, EC 3.5.4.13). Catalysed by dCTP deaminase: dcd (TKWG_20590).
- dUDP <=> dUMP. ATP + dUMP <=> ADP + dUDP (R02098, EC 2.7.4.9). Catalysed by dTMP kinase: tmk.
- (S)-5-Amino-3-oxohexanoic acid <=> L-3-Aminobutyryl-CoA. (S)-5-Amino-3-oxohexanoic acid + Acetyl-CoA <=> L-3-Aminobutyryl-CoA + Acetoacetate (R10564, EC 2.3.1.247). Catalysed by 3-keto-5-aminohexanoate cleavage enzyme: TKWG_07525.
- D-Lysine <=> 6-Amino-2-oxohexanoate. D-Lysine + 2-Oxo acid <=> 6-Amino-2-oxohexanoate + D-Amino acid (R02851, EC 2.6.1.21). Catalysed by D-alanine transaminase: TKWG_04395.
- L-Pipecolate <=> Delta1-Piperideine-2-carboxylate. L-Pipecolate + NAD+ <=> Delta1-Piperideine-2-carboxylate + NADH + H+ (R02201, EC 1.5.1.1). Catalysed by 1-piperideine-2-carboxylate/1-pyrroline-2-carboxylate reductase [NAD(P)H]: TKWG_24615.
- L-Serine <=> Dehydroalanine. L-Serine <=> Dehydroalanine + H2O (R00590, EC 4.3.1.17). Catalysed by L-serine dehydratase: TKWG_12870.
- N-Acetyl-D-glucosamine <=> N-Acetyl-alpha-D-glucosamine 1-phosphate. N-Acetyl-D-glucosamine + ATP <=> N-Acetyl-alpha-D-glucosamine 1-phosphate + ADP (R08968, EC 2.7.1.162, 2.7.1.-). Catalysed by N-acetylmuramate 1-kinase: TKWG_08115.
- Chitobiose <=> N-Acetyl-D-glucosamine. Chitobiose + H2O <=> 2 N-Acetyl-D-glucosamine (R00022, EC 3.2.1.52). Catalysed by beta-N-acetylhexosaminidase: TKWG_14580.
- Heme <=> Heme O. Heme + H2O + trans,trans-Farnesyl diphosphate <=> Heme O + Diphosphate (R07411, EC 2.5.1.141). Catalysed by heme o synthase: TKWG_03020.
- L-Proline <=> 1-Pyrroline-2-carboxylate. L-Proline + NAD+ <=> 1-Pyrroline-2-carboxylate + NADH + H+ (R01246, EC 1.5.1.1). Catalysed by 1-piperideine-2-carboxylate/1-pyrroline-2-carboxylate reductase [NAD(P)H]: TKWG_24615.
- L-Proline <=> 1-Pyrroline-2-carboxylate. L-Proline + NADP+ <=> 1-Pyrroline-2-carboxylate + NADPH + H+ (R01249, EC 1.5.1.1). Catalysed by 1-piperideine-2-carboxylate/1-pyrroline-2-carboxylate reductase [NAD(P)H]: TKWG_24615.
- Hydroxyproline <=> L-1-Pyrroline-3-hydroxy-5-carboxylate. Hydroxyproline + NAD+ <=> L-1-Pyrroline-3-hydroxy-5-carboxylate + NADH + H+ (R03291, EC 1.5.1.2). Catalysed by pyrroline-5-carboxylate reductase: TKWG_11425.
- Hydroxyproline <=> L-1-Pyrroline-3-hydroxy-5-carboxylate. Hydroxyproline + NADP+ <=> L-1-Pyrroline-3-hydroxy-5-carboxylate + NADPH + H+ (R03293, EC 1.5.1.2). Catalysed by pyrroline-5-carboxylate reductase: TKWG_11425.
- alpha-D-Ribose 1-phosphate <=> D-Ribose 5-phosphate (R01057, EC 5.4.2.2). Catalysed by phosphomannomutase / phosphoglucomutase: TKWG_20385.
- UMP <=> UTP. UTP + H2O <=> UMP + Diphosphate (R00662, EC 3.6.1.-). Catalysed by nucleoside triphosphate pyrophosphatase: TKWG_10215.
- UMP <=> Uridine. UMP + H2O <=> Uridine + Orthophosphate (R00963, EC 3.1.3.5). Catalysed by 5'/3'-nucleotidase: surE.
- UMP <=> Uracil. UMP + Diphosphate <=> Uracil + 5-Phospho-alpha-D-ribose 1-diphosphate (R00966, EC 2.4.2.9). Catalysed by uracil phosphoribosyltransferase: upp (TKWG_07135); pyrimidine operon attenuation protein / uracil phosphoribosyltransferase: TKWG_06200.
- Thiamin diphosphate <=> Thiamin monophosphate. Thiamin diphosphate + H2O <=> Thiamin monophosphate + Orthophosphate (R00615, EC 3.6.1.-). Catalysed by ribosome biogenesis GTPase / thiamine phosphate phosphatase: TKWG_14605.
- Thiamin diphosphate <=> Thiamin triphosphate. Thiamin diphosphate + ADP <=> Thiamin triphosphate + AMP (R11319, EC 2.7.4.3). Catalysed by adenylate kinase: adk.
- Inositol 1-phosphate <=> myo-Inositol. Inositol 1-phosphate + H2O <=> myo-Inositol + Orthophosphate (R01185, EC 3.1.3.25). Catalysed by myo-inositol-1(or 4)-monophosphatase: TKWG_17130, TKWG_18590.
- Menaquinone <=> Menaquinol. Menaquinone + H+ + NADH <=> Menaquinol + NAD+ (R02964, EC 1.6.5.2). Catalysed by NAD(P)H dehydrogenase (quinone): TKWG_19905; NAD(P)H dehydrogenase (quinone): TKWG_22150.
- 2-Polyprenyl-6-methoxyphenol <=> 2-Polyprenyl-6-methoxy-1,4-benzoquinone. 2-Polyprenyl-6-methoxyphenol + Oxygen <=> 2-Polyprenyl-6-methoxy-1,4-benzoquinone + H2O (R08773, EC 1.14.13.-). Catalysed by 2-octaprenyl-6-methoxyphenol hydroxylase: TKWG_18310.
- 2-Polyprenyl-6-methoxy-1,4-benzoquinone <=> 2-Polyprenyl-3-methyl-6-methoxy-1,4-benzoquinone. 2-Polyprenyl-6-methoxy-1,4-benzoquinone + S-Adenosyl-L-methionine <=> 2-Polyprenyl-3-methyl-6-methoxy-1,4-benzoquinone + S-Adenosyl-L-homocysteine (R08774). Catalysed by demethylmenaquinone methyltransferase / 2-methoxy-6-polyprenyl-1,4-benzoquinol methylase: ubiE.
- 2-Polyprenyl-3-methyl-6-methoxy-1,4-benzoquinone <=> 2-Polyprenyl-3-methyl-5-hydroxy-6-methoxy-1,4-benzoquinone. 2-Polyprenyl-3-methyl-6-methoxy-1,4-benzoquinone + Reduced acceptor + Oxygen <=> 2-Polyprenyl-3-methyl-5-hydroxy-6-methoxy-1,4-benzoquinone + Acceptor + H2O (R08775, EC 1.14.13.-). Catalysed by 3-demethoxyubiquinol 3-hydroxylase: TKWG_20460.
- Links Ubiquinol and Ubiquinone. 2 Ubiquinol + Oxygen + 4 H+ <=> 2 Ubiquinone + 2 H2O + 4 H+ (R11325, EC 7.1.1.7). Catalysed by cytochrome bd ubiquinol oxidase subunit I: TKWG_08080; cytochrome bd ubiquinol oxidase subunit II: TKWG_08085, TKWG_19175.
- Carboxynorspermidine <=> Norspermidine. Carboxynorspermidine <=> Norspermidine + CO2 (R09082, EC 4.1.1.96). Catalysed by carboxynorspermidine decarboxylase: TKWG_19695.
- meso-2,6-Diaminoheptanedioate <=> UDP-N-acetylmuramoyl-L-alanyl-gamma-D-glutamyl-meso-2,6-diaminopimelate. ATP + UDP-N-acetylmuramoyl-L-alanyl-D-glutamate + meso-2,6-Diaminoheptanedioate <=> ADP + Orthophosphate + UDP-N-acetylmuramoyl-L-alanyl-gamma-D-glutamyl-meso-2,6-diaminopimelate (R02788, EC 6.3.2.13). Catalysed by MurE/MurF fusion protein: TKWG_18715.
- UDP-N-acetylmuramoyl-L-alanyl-gamma-D-glutamyl-meso-2,6-diaminopimelate <=> UDP-N-acetylmuramoyl-L-alanyl-D-glutamyl-6-carboxy-L-lysyl-D-alanyl-D-alanine. ATP + UDP-N-acetylmuramoyl-L-alanyl-gamma-D-glutamyl-meso-2,6-diaminopimelate + D-Alanyl-D-alanine <=> ADP + Orthophosphate + UDP-N-acetylmuramoyl-L-alanyl-D-glutamyl-6-carboxy-L-lysyl-D-alanyl-D-alanine (R04617, EC 6.3.2.10). Catalysed by MurE/MurF fusion protein: TKWG_18715.
- UDP-N-acetylmuramoyl-L-alanyl-D-glutamyl-6-carboxy-L-lysyl-D-alanyl-D-alanine <=> Undecaprenyl-diphospho-N-acetylmuramoyl-L-alanyl-D-glutamyl-meso-2,6-diaminopimeloyl-D-alanyl-D-alanine. UDP-N-acetylmuramoyl-L-alanyl-D-glutamyl-6-carboxy-L-lysyl-D-alanyl-D-alanine + di-trans,poly-cis-Undecaprenyl phosphate <=> UMP + Undecaprenyl-diphospho-N-acetylmuramoyl-L-alanyl-D-glutamyl-meso-2,6-diaminopimeloyl-D-alanyl-D-alanine (R05630, EC 2.7.8.13). Catalysed by phospho-N-acetylmuramoyl-pentapeptide-transferase: mraY (TKWG_18710).
- D-Glucuronolactone <=> D-Glucarate. D-Glucuronolactone + NAD+ + 2 H2O <=> D-Glucarate + NADH + H+ (R02957, EC 1.2.1.3). Catalysed by aldehyde dehydrogenase (NAD+): TKWG_09155.
- 5-Dehydro-4-deoxy-D-glucarate <=> 2,5-Dioxopentanoate. 5-Dehydro-4-deoxy-D-glucarate <=> 2,5-Dioxopentanoate + H2O + CO2 (R02279, EC 4.2.1.41). Catalysed by 5-dehydro-4-deoxyglucarate dehydratase: TKWG_06970.
- 5-Dehydro-4-deoxy-D-glucarate <=> 2-Hydroxy-3-oxopropanoate. 5-Dehydro-4-deoxy-D-glucarate <=> Pyruvate + 2-Hydroxy-3-oxopropanoate (R02754, EC 4.1.2.20). Catalysed by 2-dehydro-3-deoxyglucarate aldolase: TKWG_00830, TKWG_07465.
- Indole-3-acetaldehyde <=> Indole-3-acetate. Indole-3-acetaldehyde + NAD+ + H2O <=> Indole-3-acetate + NADH + H+ (R02678, EC 1.2.1.3). Catalysed by aldehyde dehydrogenase (NAD+): TKWG_09155.
- Benzoyl-CoA <=> Benzoate. ATP + Benzoate + CoA <=> AMP + Diphosphate + Benzoyl-CoA (R01422, EC 6.2.1.25). Catalysed by benzoate-CoA ligase: TKWG_07570.
- 4-Hydroxybenzoyl-CoA <=> 4-Hydroxybenzoate. 4-Hydroxybenzoyl-CoA + H2O <=> 4-Hydroxybenzoate + CoA (R01301, EC 3.1.2.23). Catalysed by 4-hydroxybenzoyl-CoA thioesterase: TKWG_07360.
- 3-Oxoadipyl-CoA <=> 3-Oxoadipate. Succinyl-CoA + 3-Oxoadipate <=> Succinate + 3-Oxoadipyl-CoA (R02990, EC 2.8.3.6). Catalysed by 3-oxoadipate CoA-transferase, alpha subunit: TKWG_17425; 3-oxoadipate CoA-transferase, beta subunit: TKWG_17075, TKWG_17420.
- 3-Oxoadipate <=> 2-Maleylacetate. 3-Oxoadipate + NAD+ <=> 2-Maleylacetate + NADH + H+ (R02988, EC 1.3.1.32). Catalysed by maleylacetate reductase: TKWG_21530.
- 3-Oxoadipate <=> 2-Maleylacetate. 3-Oxoadipate + NADP+ <=> 2-Maleylacetate + NADPH + H+ (R02989, EC 1.3.1.32). Catalysed by maleylacetate reductase: TKWG_21530.
- L-Formylkynurenine <=> Formylanthranilate. L-Formylkynurenine + H2O <=> Formylanthranilate + L-Alanine (R03936, EC 3.7.1.3). Catalysed by kynureninase: TKWG_10175.
- Formylanthranilate <=> Anthranilate. Formylanthranilate + H2O <=> Formate + Anthranilate (R00988, EC 3.5.1.9). Catalysed by arylformamidase: TKWG_10180.
- Anthranilate <=> L-Kynurenine. L-Kynurenine + H2O <=> Anthranilate + L-Alanine (R00987, EC 3.7.1.3). Catalysed by kynureninase: TKWG_10175.
- 3-Hydroxyanthranilate <=> Cinnavalininate. 2 3-Hydroxyanthranilate + 4 Oxygen <=> Cinnavalininate + 2 Superoxide + 2 Hydrogen peroxide + 2 H+ (R02670, EC 1.11.1.6). Catalysed by catalase: TKWG_02810.
- Nicotinate D-ribonucleotide <=> Nicotinate. Nicotinate D-ribonucleotide + Diphosphate + ADP + Orthophosphate <=> Nicotinate + 5-Phospho-alpha-D-ribose 1-diphosphate + ATP + H2O + H+ (R01724, EC 6.3.4.21). Catalysed by nicotinate phosphoribosyltransferase: TKWG_09690.
- Nicotinate <=> Nicotinamide. Nicotinamide + H2O <=> Nicotinate + Ammonia (R01268, EC 3.5.1.19). Catalysed by nicotinamidase/pyrazinamidase: TKWG_17175.
- Nicotinate D-ribonucleotide <=> Nicotinate D-ribonucleoside. Nicotinate D-ribonucleotide + H2O <=> Nicotinate D-ribonucleoside + Orthophosphate (R03346, EC 3.1.3.5). Catalysed by 5'/3'-nucleotidase: surE.
- NAD+ <=> NADP+. ATP + NAD+ <=> ADP + NADP+ (R00104, EC 2.7.1.23). Catalysed by NAD+ kinase: ppnK (TKWG_17860).
- dGDP <=> dGMP. ATP + dGMP <=> ADP + dGDP (R02090, EC 2.7.4.8). Catalysed by guanylate kinase: gmk.
- dCDP <=> dCMP. ATP + dCMP <=> ADP + dCDP (R01665, EC 2.7.4.25). Catalysed by CMP/dCMP kinase: cmk.
- Links Enzyme N6-(lipoyl)lysine + 4-Methyl-2-oxopentanoate and [Dihydrolipoyllysine-residue (2-methylpropanoyl)transferase] S-(3-methylbutanoyl)dihydrolipoyllysine. 4-Methyl-2-oxopentanoate + Enzyme N6-(lipoyl)lysine <=> [Dihydrolipoyllysine-residue (2-methylpropanoyl)transferase] S-(3-methylbutanoyl)dihydrolipoyllysine + CO2 (R01702, EC 1.2.4.4). Catalysed by 2-oxoisovalerate dehydrogenase E1 component: TKWG_12585.
- L-Alanine <=> D-Alanine (R00401, EC 5.1.1.1). Catalysed by alanine racemase: TKWG_15575.
- Formate <=> CO2. Formate + NAD+ <=> H+ + CO2 + NADH (R00519, EC 1.17.1.9). Catalysed by formate dehydrogenase iron-sulfur subunit: TKWG_06830; formate dehydrogenase subunit delta: TKWG_06810; formate dehydrogenase subunit gamma: TKWG_06835.
- D-Arginine <=> 5-Guanidino-2-oxopentanoate. D-Arginine + 2-Oxo acid <=> 5-Guanidino-2-oxopentanoate + D-Amino acid (R02924, EC 2.6.1.21). Catalysed by D-alanine transaminase: TKWG_04395.
- Indole <=> L-Tryptophan. L-Serine + Indole <=> L-Tryptophan + H2O (R00674, EC 4.2.1.20). Catalysed by tryptophan synthase alpha chain: trpA; tryptophan synthase beta chain: TKWG_09710, TKWG_22270.
- 3-Dehydroshikimate <=> Shikimate. Shikimate + PQQ <=> 3-Dehydroshikimate + PQQH2 (R02415, EC 1.1.5.8). Catalysed by quinate dehydrogenase (quinone): TKWG_01470.
- Pyridoxal phosphate <=> Pyridoxamine phosphate. Pyridoxamine phosphate + H2O + Oxygen <=> Pyridoxal phosphate + Ammonia + Hydrogen peroxide (R00277, EC 1.4.3.5). Catalysed by pyridoxamine 5'-phosphate oxidase: TKWG_07955.
- Pyridoxamine phosphate <=> Pyridoxamine. ATP + Pyridoxamine <=> ADP + Pyridoxamine phosphate (R02493, EC 2.7.1.35). Catalysed by pyridoxine kinase: pdxK.
- D-Gluconic acid <=> D-Glucono-1,5-lactone. D-Glucono-1,5-lactone + H2O <=> D-Gluconic acid (R01519, EC 3.1.1.17). Catalysed by gluconolactonase: TKWG_03875, TKWG_17280.
- D-Glucono-1,5-lactone <=> D-Glucose. D-Glucose + Ubiquinone <=> D-Glucono-1,5-lactone + Ubiquinol (R06620, EC 1.1.5.2). Catalysed by quinoprotein glucose dehydrogenase: TKWG_02800.
- O-Phospho-L-serine <=> L-Cysteine. O-Phospho-L-serine + Hydrogen sulfide <=> L-Cysteine + Orthophosphate (R07274, EC 2.5.1.47). Catalysed by cysteine synthase: TKWG_14100.
- 3-Hydroxy-9,10-secoandrosta-1,3,5(10)-triene-9,17-dione <=> 3,4-Dihydroxy-9,10-secoandrosta-1,3,5(10)-triene-9,17-dione. 3-Hydroxy-9,10-secoandrosta-1,3,5(10)-triene-9,17-dione + Reduced FMN + Oxygen <=> 3,4-Dihydroxy-9,10-secoandrosta-1,3,5(10)-triene-9,17-dione + FMN + H2O (R09819, EC 1.14.14.12). Catalysed by 3-hydroxy-9,10-secoandrosta-1,3,5(10)-triene-9,17-dione monooxygenase reductase component: TKWG_21060.
- dTTP <=> dTMP. dTTP + H2O <=> dTMP + Diphosphate (R11323, EC 3.6.1.-). Catalysed by nucleoside triphosphate pyrophosphatase: TKWG_10215.
- Thymidine <=> dTMP. dTMP + H2O <=> Thymidine + Orthophosphate (R01569, EC 3.1.3.5). Catalysed by 5'/3'-nucleotidase: surE.
- 7,8-Diaminononanoate <=> 8-Amino-7-(carboxyamino)nonanoate. 7,8-Diaminononanoate + CO2 <=> 8-Amino-7-(carboxyamino)nonanoate (R12933, EC 6.3.3.3). Catalysed by dethiobiotin synthetase: TKWG_16765, TKWG_16770.
- 3-Hydroxypimeloyl-CoA <=> 3-Oxopimeloyl-CoA. 3-Hydroxypimeloyl-CoA + NAD+ <=> 3-Oxopimeloyl-CoA + NADH + H+ (R05305, EC 1.1.1.35). Catalysed by 3-hydroxyacyl-CoA dehydrogenase / enoyl-CoA hydratase / 3-hydroxybutyryl-CoA epimerase: TKWG_10020; 3-hydroxyacyl-CoA dehydrogenase: TKWG_17450.
- 3-Oxopimeloyl-CoA <=> Glutaryl-CoA. 3-Oxopimeloyl-CoA + CoA <=> Glutaryl-CoA + Acetyl-CoA (R05586, EC 2.3.1.16). Catalysed by acetyl-CoA acyltransferase: TKWG_17415.
- (S)-Allantoin <=> (R)(-)-Allantoin (R03925, EC 5.1.99.3). Catalysed by allantoin racemase: TKWG_22125.
- (S)-Ureidoglycine <=> (S)-Ureidoglycolate. (S)-Ureidoglycine + H2O <=> (S)-Ureidoglycolate + Ammonia (R05554, EC 3.5.3.26). Catalysed by (S)-ureidoglycine aminohydrolase: TKWG_00435.
- (S)-Ureidoglycolate <=> Urea. (S)-Ureidoglycolate <=> Glyoxylate + Urea (R00776, EC 4.3.2.3). Catalysed by ureidoglycolate lyase: TKWG_00440.
- Urea <=> HCO3-. Urea + 2 H2O <=> HCO3- + 2 Ammonia (R13420, EC 3.5.1.5). Catalysed by urease subunit alpha: ureC (TKWG_07855); urease subunit beta: TKWG_07850, TKWG_12840; urease subunit gamma: TKWG_07845, ureA (TKWG_12830).
- HCO3- <=> CO2. HCO3- + H+ <=> CO2 + H2O (R10092, EC 4.2.1.1). Catalysed by carbonic anhydrase: TKWG_19675.
- Tetrahydrobiopterin <=> 4a-Hydroxytetrahydrobiopterin. L-Phenylalanine + Tetrahydrobiopterin + Oxygen <=> L-Tyrosine + 4a-Hydroxytetrahydrobiopterin (R07211, EC 1.14.16.1). Catalysed by phenylalanine-4-hydroxylase: phhA.
- 4a-Hydroxytetrahydrobiopterin <=> Dihydrobiopterin. 4a-Hydroxytetrahydrobiopterin <=> Dihydrobiopterin + H2O (R04734, EC 4.2.1.96). Catalysed by 4a-hydroxytetrahydrobiopterin dehydratase: TKWG_18195.
- Tetrahydrobiopterin <=> 7,8-Dihydrobiopterin. Tetrahydrobiopterin + NADP+ <=> 7,8-Dihydrobiopterin + NADPH + H+ (R11765, EC 1.5.1.3). Catalysed by dihydrofolate reductase: TKWG_20480.
- L-Ornithine <=> L-Proline. L-Ornithine <=> L-Proline + Ammonia (R00671, EC 4.3.1.12). Catalysed by ornithine cyclodeaminase: TKWG_25100.
- O-Acetyl-L-serine <=> S-Sulfo-L-cysteine. O-Acetyl-L-serine + Thiosulfate <=> S-Sulfo-L-cysteine + Acetate (R03132, EC 2.5.1.144). Catalysed by S-sulfo-L-cysteine synthase (O-acetyl-L-serine-dependent): cysM (TKWG_10640).
- (S)-3-Sulfolactate <=> 3-Sulfopyruvate. (S)-3-Sulfolactate + NAD+ <=> 3-Sulfopyruvate + NADH + H+ (R05693, EC 1.1.1.310). Catalysed by (S)-sulfolactate dehydrogenase: TKWG_23305.
- (2R)-3-Sulfolactate <=> 3-Sulfopyruvate. (2R)-3-Sulfolactate + NADP+ <=> 3-Sulfopyruvate + NADPH + H+ (R07137, EC 1.1.1.338). Catalysed by (2R)-3-sulfolactate dehydrogenase (NADP+): TKWG_24430.
- (2R)-3-Sulfolactate <=> Pyruvate. (2R)-3-Sulfolactate <=> Pyruvate + HSO3- (R07633, EC 4.4.1.24). Catalysed by (2R)-sulfolactate sulfo-lyase subunit alpha: TKWG_23285.
- Ectoine <=> 5-Hydroxyectoine. Ectoine + 2-Oxoglutarate + Oxygen <=> 5-Hydroxyectoine + Succinate + CO2 (R08050, EC 1.14.11.55). Catalysed by ectoine hydroxylase: TKWG_13545.
- Galactosylceramide <=> Sulfatide. Sulfatide + H2O <=> Galactosylceramide + Sulfate (R04856, EC 3.1.6.1). Catalysed by arylsulfatase: TKWG_13660, TKWG_21235.
- Reduced FMN <=> Prenylated FMNH2. Dimethylallyl phosphate + Reduced FMN <=> Prenylated FMNH2 + Orthophosphate (R11225, EC 2.5.1.129). Catalysed by flavin prenyltransferase: TKWG_03395.
- 2-Hydroxyhepta-2,4-dienedioate <=> 2,4-Dihydroxyhept-2-enedioate. 2-Hydroxyhepta-2,4-dienedioate + H2O <=> 2,4-Dihydroxyhept-2-enedioate (R06897, EC 4.2.1.-). Catalysed by 2-oxo-hept-3-ene-1,7-dioate hydratase: TKWG_21310.
- 2-Oxohept-3-enedioate <=> 2,4-Dihydroxyhept-2-enedioate. 2-Oxohept-3-enedioate + H2O <=> 2,4-Dihydroxyhept-2-enedioate (R04132, EC 4.2.1.-). Catalysed by 2-oxo-hept-3-ene-1,7-dioate hydratase: TKWG_21310.
- Methylamine <=> Formaldehyde. Methylamine + H2O + 2 Amicyanin <=> Formaldehyde + Ammonia + 2 Reduced amicyanin + 2 H+ (R00606, EC 1.4.9.1). Catalysed by methylamine dehydrogenase light chain: TKWG_18915; methylamine dehydrogenase heavy chain: TKWG_18935.
- Formaldehyde <=> S-(Hydroxymethyl)glutathione. Glutathione + Formaldehyde <=> S-(Hydroxymethyl)glutathione (R06982, EC 4.4.1.22). Catalysed by S-(hydroxymethyl)glutathione synthase: TKWG_16070.
- S-(Hydroxymethyl)glutathione <=> S-Formylglutathione. S-(Hydroxymethyl)glutathione + NAD+ <=> S-Formylglutathione + NADH + H+ (R06983, EC 1.1.1.284). Catalysed by S-(hydroxymethyl)glutathione dehydrogenase / alcohol dehydrogenase: TKWG_16065.
- S-Formylglutathione <=> Formate. S-Formylglutathione + H2O <=> Formate + Glutathione (R00527, EC 3.1.2.12). Catalysed by S-formylglutathione hydrolase: TKWG_03045.
- D-Galacturonate <=> D-Galactaro-1,5-lactone. D-Galacturonate + NAD+ <=> D-Galactaro-1,5-lactone + NADH + H+ (R10841, EC 1.1.1.203). Catalysed by uronate dehydrogenase: TKWG_05305.
- D-Galactaro-1,4-lactone <=> 5-Dehydro-4-deoxy-D-glucarate (R10847, EC 5.5.1.27). Catalysed by D-galactarolactone cycloisomerase: TKWG_00290.
- Molybdoenzyme molybdenum cofactor <=> Guanylyl molybdenum cofactor. Molybdoenzyme molybdenum cofactor + GTP <=> Guanylyl molybdenum cofactor + Diphosphate (R11581, EC 2.7.7.77). Catalysed by molybdenum cofactor guanylyltransferase: TKWG_06855.
- Molybdoenzyme molybdenum cofactor <=> Cytidylyl molybdenum cofactor. Molybdoenzyme molybdenum cofactor + CTP <=> Cytidylyl molybdenum cofactor + Diphosphate (R11582, EC 2.7.7.76). Catalysed by molybdenum cofactor cytidylyltransferase: TKWG_01345.
- 5-Oxoproline <=> L-Glutamate. ATP + 5-Oxoproline + 2 H2O <=> ADP + Orthophosphate + L-Glutamate (R00251, EC 3.5.2.9). Catalysed by 5-oxoprolinase (ATP-hydrolysing): TKWG_23590; 5-oxoprolinase (ATP-hydrolysing) subunit A: TKWG_03630.
- Propanoate <=> Propanoyl-CoA. ATP + Propanoate + CoA <=> ADP + Orthophosphate + Propanoyl-CoA (R00920, EC 6.2.1.13). Catalysed by acetate---CoA ligase (ADP-forming): TKWG_01910, TKWG_08870, TKWG_09170, TKWG_16935, TKWG_23740, TKWG_25365.
- Propanoate <=> Propanoyl-CoA. ATP + Propanoate + CoA <=> AMP + Diphosphate + Propanoyl-CoA (R00925, EC 6.2.1.1). Catalysed by acetyl-CoA synthetase: TKWG_09265, TKWG_10060, TKWG_15850.
- Propanoate <=> Propanoyl-CoA. Acetyl-CoA + Propanoate <=> Acetate + Propanoyl-CoA (R00928, EC 2.8.3.1). Catalysed by propionate CoA-transferase: TKWG_20030.
- myo-Inositol 4-phosphate <=> myo-Inositol. myo-Inositol 4-phosphate + H2O <=> myo-Inositol + Orthophosphate (R01186, EC 3.1.3.25). Catalysed by myo-inositol-1(or 4)-monophosphatase: TKWG_17130, TKWG_18590.
- Glycerone <=> Glycerol. Glycerol + NAD+ <=> Glycerone + NADH + H+ (R01034, EC 1.1.1.6). Catalysed by glycerol dehydrogenase: TKWG_12530.
